Thiamine metabolism in Homo sapiens
Subsystem of Th2_SpecificModel_matlab (HelikarLab/COMO), a genome-scale metabolic model of Homo sapiens. It holds 6 reactions and 2 genes.

reaction | equation | compartment | EC | gene rule | PMID
TDPm: Thiamin pyrophosphatase, mitochondrial | H2O + Thiamine Diphosphate -> H+ + Orthophosphate + Thiamin Monophosphate | mitochondrion | 3.6.1.15 | - | -
TDP: Thiamin pyrophosphatase | H2O + Thiamine Diphosphate -> H+ + Orthophosphate + Thiamin Monophosphate | cytoplasm | 3.6.1.15 | - | -
THMP: Thiamin phosphatase | H2O + Thiamin Monophosphate -> Orthophosphate + Thiamin | cytoplasm | 3.1.3.2 | - | -
TMDPK: Thiamine diphosphokinase | ATP + Thiamin -> AMP + H+ + Thiamine Diphosphate | cytoplasm | 2.7.6.2 | TPK1 | -
TMDPPK: Thiamine diphosphate kinase | ATP + Thiamine Diphosphate -> ADP + Thiamine-Triphosphate | cytoplasm | 2.7.6.2 | - | -
THMTP: Thiamine-triphosphatase | H2O + Thiamine-Triphosphate -> H+ + Orthophosphate + Thiamine Diphosphate | cytoplasm | 3.6.1.28 | THTPA | -